Fructose and mannose metabolism in Mycoplasma gallisepticum NC95_13295-2-2P
Subsystem of Path2Models BMID000000142431, a genome-scale metabolic model of Mycoplasma gallisepticum NC95_13295-2-2P. It holds 10 reactions and 6 genes.
The model assigns no subsystems; reactions are grouped by the KEGG pathway of their KEGG reaction, so a group may be only a fragment of its pathway. Arrows are two-way because the pipeline did not curate directions.

1. D-fructose-1,6-bisphosphate D-glyceraldehyde-3-phosphate-lyase (glycerone-phosphate-forming) (MNXR2184_i), EC 4.1.2.13
   D-fructofuranose 1,6-bisphosphate(4-) <=> D-glyceraldehyde 3-phosphate + glycerone phosphate  (intracellular)
   Genes: HFMG95NCA_5037

2. D-glyceraldehyde-3-phosphate aldose-ketose-isomerase (MNXR5115_i), EC 5.3.1.1
   glycerone phosphate <=> D-glyceraldehyde 3-phosphate  (intracellular)
   Genes: HFMG95NCA_4438

3. D-Fructose 1-phosphate D-glyceraldehyde-3-phosphate-lyase (MNXR2185_i), EC 4.1.2.13
   D-glyceraldehyde + glycerone phosphate <=> D-fructofuranose 1-phosphate(2-)  (intracellular)
   Genes: HFMG95NCA_5037

4. Protein-N(pai)-phosphohistidine:sugar N(pai)-phosphotransferase (MNXR59461_i), EC 2.7.1.69
   2 H(+) + Protein histidine + D-fructofuranose 1-phosphate(2-) <=> beta-D-fructofuranose + Protein N(pi)-phospho-L-histidine  (intracellular)
   Genes: HFMG95NCA_5065

5. Protein-N(pai)-phosphohistidine:sugar N(pai)-phosphotransferase (MNXR35750_i), EC 2.7.1.69
   2 H(+) + Protein histidine + D-sorbitol-6-phosphate <=> D-mannitol + Protein N(pi)-phospho-L-histidine  (intracellular)
   Genes: HFMG95NCA_2764

6. ATP:D-fructose 1-phosphotransferase (MNXR20480_i), EC 2.7.1.3
   H(+) + ADP + D-fructofuranose 1-phosphate(2-) <=> beta-D-fructofuranose + ATP  (intracellular)
   Genes: HFMG95NCA_5065

7. ATP:D-fructose-6-phosphate 1-phosphotransferase (MNXR39694_i), EC 2.7.1.11
   H(+) + D-fructofuranose 1,6-bisphosphate(4-) + ADP <=> ATP + beta-D-fructofuranose 6-phosphate(2-)  (intracellular)
   Genes: HFMG95NCA_3592

8. D-mannose-6-phosphate aldose-ketose-isomerase (MNXR35641_i), EC 5.3.1.8
   beta-D-fructofuranose 6-phosphate(2-) <=> D-mannopyranose 6-phosphate(2-)  (intracellular)
   Genes: HFMG95NCA_5078

9. D-Fructose-1,6-bisphosphate 1-phosphohydrolase (MNXR39683_i), EC 3.1.3.11
   H2O + D-fructofuranose 1,6-bisphosphate(4-) <=> beta-D-fructofuranose 6-phosphate(2-) + phosphate  (intracellular)
   Genes: HFMG95NCA_3592

10. diphosphate:D-fructose-6-phosphate 1-phosphotransferase (MNXR39690_i), EC 2.7.1.90
   H(+) + D-fructofuranose 1,6-bisphosphate(4-) + phosphate <=> diphosphate(3-) + beta-D-fructofuranose 6-phosphate(2-)  (intracellular)
   Genes: HFMG95NCA_3592